Model Exported from COBRA Toolbox (emilpaulitz/PCM): Water-water cycle (part 165 of 206)
Organism: an organism or community that the file does not name
4779 reactions and 70 genes.

3807. photosystem II, EC 1.10.3.9
   2 H2O, water [chloroplast] + 4 H+, proton [chloroplast] + 4 Photon [chloroplast] + 2 Plastoquinone-9 [chloroplast] + 0.00847227 prot_G00024 [chloroplast] + 0.00585607 prot_G00137 [chloroplast] + 0.00852701 prot_G00232 [chloroplast] + 0.0043989 prot_G00284 [chloroplast] + 0.00411388 prot_G00503 [chloroplast] + 0.00354605 prot_G00579 [chloroplast] + 0.0105973 prot_G00800 [chloroplast] + 0.00334461 prot_G00816 [chloroplast] + 0.00747528 prot_G01199 [chloroplast] + 0.0170967 prot_G01639 [chloroplast] + 0.0266649 prot_G01698 [chloroplast] + 0.0033811 prot_G01722 [chloroplast] + 0.0118793 prot_G01726 [chloroplast] + 0.0144323 prot_P56761 [chloroplast] + 0.00342562 prot_P56779 [chloroplast] + 0.00150243 prot_P56781 [chloroplast] + 0.0025454 prot_P56782 [chloroplast] + 0.00239724 prot_P56790 [chloroplast] + 0.00163125 prot_P60129 [chloroplast] + 0.00139477 prot_P61839 [chloroplast] + 0.00161446 prot_P62095 [chloroplast] + 0.00152104 prot_P62100 [chloroplast] + 0.00138054 prot_P62109 [chloroplast] + 0.00172321 prot_P62113 [chloroplast] => O2, oxygen [chloroplast] + 4 H+, proton [thylakoidLumen] + 2 Plastoquinol-9 [chloroplast]
   Genes: ATTanz_1_CG10040 and ATTanz_1_CG10540 and ATTanz_1_CG10930 and ATTanz_1_CG11460 and ATTanz_1_1G15490 and ATTanz_1_1G42390 and ATTanz_1_1G59910 and ATTanz_1_1G70640 and ATTanz_1_2G14190 and ATTanz_1_2G29960 and ATTanz_1_3G30260 and ATTanz_1_3G46540 and ATTanz_1_4G14150 and AtCg00070 and AtCg00080 and AtCg00220 and AtCg00270 and AtCg00300 and AtCg00550 and AtCg00560 and AtCg00570 and AtCg00580 and AtCg00690 and AtCg00700

3808. photosystem II, EC 1.10.3.9
   2 H2O, water [chloroplast] + 4 H+, proton [chloroplast] + 4 Photon [chloroplast] + 2 Plastoquinone-9 [chloroplast] + 0.00847227 prot_G00024 [chloroplast] + 0.00585607 prot_G00137 [chloroplast] + 0.00852701 prot_G00232 [chloroplast] + 0.0043989 prot_G00284 [chloroplast] + 0.00411388 prot_G00503 [chloroplast] + 0.00354605 prot_G00579 [chloroplast] + 0.0105973 prot_G00800 [chloroplast] + 0.00334461 prot_G00816 [chloroplast] + 0.00747528 prot_G01199 [chloroplast] + 0.0170967 prot_G01639 [chloroplast] + 0.0033811 prot_G01684 [chloroplast] + 0.0118793 prot_G01726 [chloroplast] + 0.014829 prot_G01779 [chloroplast] + 0.0144323 prot_P56761 [chloroplast] + 0.00342562 prot_P56779 [chloroplast] + 0.00150243 prot_P56781 [chloroplast] + 0.0025454 prot_P56782 [chloroplast] + 0.00239724 prot_P56790 [chloroplast] + 0.00163125 prot_P60129 [chloroplast] + 0.00139477 prot_P61839 [chloroplast] + 0.00161446 prot_P62095 [chloroplast] + 0.00152104 prot_P62100 [chloroplast] + 0.00138054 prot_P62109 [chloroplast] + 0.00172321 prot_P62113 [chloroplast] => O2, oxygen [chloroplast] + 4 H+, proton [thylakoidLumen] + 2 Plastoquinol-9 [chloroplast]
   Genes: ATTanz_1_CG10040 and ATTanz_1_CG10430 and ATTanz_1_CG10930 and ATTanz_1_CG11570 and ATTanz_1_1G15490 and ATTanz_1_1G42390 and ATTanz_1_1G59910 and ATTanz_1_1G70640 and ATTanz_1_2G14190 and ATTanz_1_2G29960 and ATTanz_1_3G30260 and ATTanz_1_3G46540 and ATTanz_1_4G14150 and AtCg00070 and AtCg00080 and AtCg00220 and AtCg00270 and AtCg00300 and AtCg00550 and AtCg00560 and AtCg00570 and AtCg00580 and AtCg00690 and AtCg00700

3809. photosystem II, EC 1.10.3.9
   2 H2O, water [chloroplast] + 4 H+, proton [chloroplast] + 4 Photon [chloroplast] + 2 Plastoquinone-9 [chloroplast] + 0.00847227 prot_G00024 [chloroplast] + 0.00585607 prot_G00137 [chloroplast] + 0.00852701 prot_G00232 [chloroplast] + 0.0043989 prot_G00284 [chloroplast] + 0.00411388 prot_G00503 [chloroplast] + 0.00354605 prot_G00579 [chloroplast] + 0.0105973 prot_G00800 [chloroplast] + 0.00334461 prot_G00816 [chloroplast] + 0.00747528 prot_G01199 [chloroplast] + 0.0118793 prot_G01589 [chloroplast] + 0.0170967 prot_G01601 [chloroplast] + 0.0033811 prot_G01636 [chloroplast] + 0.0266649 prot_G01696 [chloroplast] + 0.0144323 prot_P56761 [chloroplast] + 0.00342562 prot_P56779 [chloroplast] + 0.00150243 prot_P56781 [chloroplast] + 0.0025454 prot_P56782 [chloroplast] + 0.00239724 prot_P56790 [chloroplast] + 0.00163125 prot_P60129 [chloroplast] + 0.00139477 prot_P61839 [chloroplast] + 0.00161446 prot_P62095 [chloroplast] + 0.00152104 prot_P62100 [chloroplast] + 0.00138054 prot_P62109 [chloroplast] + 0.00172321 prot_P62113 [chloroplast] => O2, oxygen [chloroplast] + 4 H+, proton [thylakoidLumen] + 2 Plastoquinol-9 [chloroplast]
   Genes: ATTanz_1_CG10300 and ATTanz_1_CG10590 and ATTanz_1_CG11030 and ATTanz_1_CG11040 and ATTanz_1_1G15490 and ATTanz_1_1G42390 and ATTanz_1_1G59910 and ATTanz_1_1G70640 and ATTanz_1_2G14190 and ATTanz_1_2G29960 and ATTanz_1_3G30260 and ATTanz_1_3G46540 and ATTanz_1_4G14150 and AtCg00070 and AtCg00080 and AtCg00220 and AtCg00270 and AtCg00300 and AtCg00550 and AtCg00560 and AtCg00570 and AtCg00580 and AtCg00690 and AtCg00700

3810. photosystem II, EC 1.10.3.9
   2 H2O, water [chloroplast] + 4 H+, proton [chloroplast] + 4 Photon [chloroplast] + 2 Plastoquinone-9 [chloroplast] + 0.00847227 prot_G00024 [chloroplast] + 0.00585607 prot_G00137 [chloroplast] + 0.00852701 prot_G00232 [chloroplast] + 0.0043989 prot_G00284 [chloroplast] + 0.00411388 prot_G00503 [chloroplast] + 0.00354605 prot_G00579 [chloroplast] + 0.0105973 prot_G00800 [chloroplast] + 0.00334461 prot_G00816 [chloroplast] + 0.00747528 prot_G01199 [chloroplast] + 0.0118793 prot_G01575 [chloroplast] + 0.0266649 prot_G01698 [chloroplast] + 0.0170967 prot_G01717 [chloroplast] + 0.0033811 prot_G01740 [chloroplast] + 0.0144323 prot_P56761 [chloroplast] + 0.00342562 prot_P56779 [chloroplast] + 0.00150243 prot_P56781 [chloroplast] + 0.0025454 prot_P56782 [chloroplast] + 0.00239724 prot_P56790 [chloroplast] + 0.00163125 prot_P60129 [chloroplast] + 0.00139477 prot_P61839 [chloroplast] + 0.00161446 prot_P62095 [chloroplast] + 0.00152104 prot_P62100 [chloroplast] + 0.00138054 prot_P62109 [chloroplast] + 0.00172321 prot_P62113 [chloroplast] => O2, oxygen [chloroplast] + 4 H+, proton [thylakoidLumen] + 2 Plastoquinol-9 [chloroplast]
   Genes: ATTanz_1_CG10110 and ATTanz_1_CG10540 and ATTanz_1_CG11150 and ATTanz_1_CG11160 and ATTanz_1_1G15490 and ATTanz_1_1G42390 and ATTanz_1_1G59910 and ATTanz_1_1G70640 and ATTanz_1_2G14190 and ATTanz_1_2G29960 and ATTanz_1_3G30260 and ATTanz_1_3G46540 and ATTanz_1_4G14150 and AtCg00070 and AtCg00080 and AtCg00220 and AtCg00270 and AtCg00300 and AtCg00550 and AtCg00560 and AtCg00570 and AtCg00580 and AtCg00690 and AtCg00700

3811. photosystem II, EC 1.10.3.9
   2 H2O, water [chloroplast] + 4 H+, proton [chloroplast] + 4 Photon [chloroplast] + 2 Plastoquinone-9 [chloroplast] + 0.00847227 prot_G00024 [chloroplast] + 0.00585607 prot_G00137 [chloroplast] + 0.00852701 prot_G00232 [chloroplast] + 0.0043989 prot_G00284 [chloroplast] + 0.00411388 prot_G00503 [chloroplast] + 0.00354605 prot_G00579 [chloroplast] + 0.0105973 prot_G00800 [chloroplast] + 0.00334461 prot_G00816 [chloroplast] + 0.00747528 prot_G01199 [chloroplast] + 0.0033811 prot_G01636 [chloroplast] + 0.0118793 prot_G01726 [chloroplast] + 0.0170967 prot_G01731 [chloroplast] + 0.014829 prot_G01779 [chloroplast] + 0.0144323 prot_P56761 [chloroplast] + 0.00342562 prot_P56779 [chloroplast] + 0.00150243 prot_P56781 [chloroplast] + 0.0025454 prot_P56782 [chloroplast] + 0.00239724 prot_P56790 [chloroplast] + 0.00163125 prot_P60129 [chloroplast] + 0.00139477 prot_P61839 [chloroplast] + 0.00161446 prot_P62095 [chloroplast] + 0.00152104 prot_P62100 [chloroplast] + 0.00138054 prot_P62109 [chloroplast] + 0.00172321 prot_P62113 [chloroplast] => O2, oxygen [chloroplast] + 4 H+, proton [thylakoidLumen] + 2 Plastoquinol-9 [chloroplast]
   Genes: ATTanz_1_CG10040 and ATTanz_1_CG10430 and ATTanz_1_CG11040 and ATTanz_1_CG11450 and ATTanz_1_1G15490 and ATTanz_1_1G42390 and ATTanz_1_1G59910 and ATTanz_1_1G70640 and ATTanz_1_2G14190 and ATTanz_1_2G29960 and ATTanz_1_3G30260 and ATTanz_1_3G46540 and ATTanz_1_4G14150 and AtCg00070 and AtCg00080 and AtCg00220 and AtCg00270 and AtCg00300 and AtCg00550 and AtCg00560 and AtCg00570 and AtCg00580 and AtCg00690 and AtCg00700

3812. photosystem II, EC 1.10.3.9
   2 H2O, water [chloroplast] + 4 H+, proton [chloroplast] + 4 Photon [chloroplast] + 2 Plastoquinone-9 [chloroplast] + 0.00847227 prot_G00024 [chloroplast] + 0.00585607 prot_G00137 [chloroplast] + 0.00852701 prot_G00232 [chloroplast] + 0.0043989 prot_G00284 [chloroplast] + 0.00411388 prot_G00503 [chloroplast] + 0.00354605 prot_G00579 [chloroplast] + 0.00334461 prot_G00816 [chloroplast] + 0.00721216 prot_G01079 [chloroplast] + 0.0106338 prot_G01365 [chloroplast] + 0.0033811 prot_G01568 [chloroplast] + 0.0106965 prot_G01588 [chloroplast] + 0.0266649 prot_G01696 [chloroplast] + 0.0170967 prot_G01731 [chloroplast] + 0.0144323 prot_P56761 [chloroplast] + 0.00342562 prot_P56779 [chloroplast] + 0.00150243 prot_P56781 [chloroplast] + 0.0025454 prot_P56782 [chloroplast] + 0.00239724 prot_P56790 [chloroplast] + 0.00163125 prot_P60129 [chloroplast] + 0.00139477 prot_P61839 [chloroplast] + 0.00161446 prot_P62095 [chloroplast] + 0.00152104 prot_P62100 [chloroplast] + 0.00138054 prot_P62109 [chloroplast] + 0.00172321 prot_P62113 [chloroplast] => O2, oxygen [chloroplast] + 4 H+, proton [thylakoidLumen] + 2 Plastoquinol-9 [chloroplast]
   Genes: ATTanz_1_CG10360 and ATTanz_1_CG10590 and ATTanz_1_CG10940 and ATTanz_1_CG11450 and ATTanz_1_1G15490 and ATTanz_1_1G42390 and ATTanz_1_1G59910 and ATTanz_1_1G70640 and ATTanz_1_2G14190 and ATTanz_1_2G29960 and ATTanz_1_3G30260 and ATTanz_1_4G28350 and ATTanz_1_5G66040 and AtCg00070 and AtCg00080 and AtCg00220 and AtCg00270 and AtCg00300 and AtCg00550 and AtCg00560 and AtCg00570 and AtCg00580 and AtCg00690 and AtCg00700

3813. photosystem II, EC 1.10.3.9
   2 H2O, water [chloroplast] + 4 H+, proton [chloroplast] + 4 Photon [chloroplast] + 2 Plastoquinone-9 [chloroplast] + 0.00847227 prot_G00024 [chloroplast] + 0.00585607 prot_G00137 [chloroplast] + 0.00852701 prot_G00232 [chloroplast] + 0.0043989 prot_G00284 [chloroplast] + 0.00411388 prot_G00503 [chloroplast] + 0.00354605 prot_G00579 [chloroplast] + 0.0105973 prot_G00800 [chloroplast] + 0.00334461 prot_G00816 [chloroplast] + 0.00747528 prot_G01199 [chloroplast] + 0.0170967 prot_G01601 [chloroplast] + 0.0033811 prot_G01722 [chloroplast] + 0.0118793 prot_G01726 [chloroplast] + 0.014829 prot_G01779 [chloroplast] + 0.0144323 prot_P56761 [chloroplast] + 0.00342562 prot_P56779 [chloroplast] + 0.00150243 prot_P56781 [chloroplast] + 0.0025454 prot_P56782 [chloroplast] + 0.00239724 prot_P56790 [chloroplast] + 0.00163125 prot_P60129 [chloroplast] + 0.00139477 prot_P61839 [chloroplast] + 0.00161446 prot_P62095 [chloroplast] + 0.00152104 prot_P62100 [chloroplast] + 0.00138054 prot_P62109 [chloroplast] + 0.00172321 prot_P62113 [chloroplast] => O2, oxygen [chloroplast] + 4 H+, proton [thylakoidLumen] + 2 Plastoquinol-9 [chloroplast]
   Genes: ATTanz_1_CG10040 and ATTanz_1_CG10430 and ATTanz_1_CG11030 and ATTanz_1_CG11460 and ATTanz_1_1G15490 and ATTanz_1_1G42390 and ATTanz_1_1G59910 and ATTanz_1_1G70640 and ATTanz_1_2G14190 and ATTanz_1_2G29960 and ATTanz_1_3G30260 and ATTanz_1_3G46540 and ATTanz_1_4G14150 and AtCg00070 and AtCg00080 and AtCg00220 and AtCg00270 and AtCg00300 and AtCg00550 and AtCg00560 and AtCg00570 and AtCg00580 and AtCg00690 and AtCg00700

3814. photosystem II, EC 1.10.3.9
   2 H2O, water [chloroplast] + 4 H+, proton [chloroplast] + 4 Photon [chloroplast] + 2 Plastoquinone-9 [chloroplast] + 0.00847227 prot_G00024 [chloroplast] + 0.00585607 prot_G00137 [chloroplast] + 0.00852701 prot_G00232 [chloroplast] + 0.0043989 prot_G00284 [chloroplast] + 0.00411388 prot_G00503 [chloroplast] + 0.00354605 prot_G00579 [chloroplast] + 0.0105973 prot_G00800 [chloroplast] + 0.00334461 prot_G00816 [chloroplast] + 0.00747528 prot_G01199 [chloroplast] + 0.0033811 prot_G01568 [chloroplast] + 0.0106965 prot_G01588 [chloroplast] + 0.0266649 prot_G01619 [chloroplast] + 0.0170967 prot_G01717 [chloroplast] + 0.0144323 prot_P56761 [chloroplast] + 0.00342562 prot_P56779 [chloroplast] + 0.00150243 prot_P56781 [chloroplast] + 0.0025454 prot_P56782 [chloroplast] + 0.00239724 prot_P56790 [chloroplast] + 0.00163125 prot_P60129 [chloroplast] + 0.00139477 prot_P61839 [chloroplast] + 0.00161446 prot_P62095 [chloroplast] + 0.00152104 prot_P62100 [chloroplast] + 0.00138054 prot_P62109 [chloroplast] + 0.00172321 prot_P62113 [chloroplast] => O2, oxygen [chloroplast] + 4 H+, proton [thylakoidLumen] + 2 Plastoquinol-9 [chloroplast]
   Genes: ATTanz_1_CG10360 and ATTanz_1_CG10500 and ATTanz_1_CG10940 and ATTanz_1_CG11150 and ATTanz_1_1G15490 and ATTanz_1_1G42390 and ATTanz_1_1G59910 and ATTanz_1_1G70640 and ATTanz_1_2G14190 and ATTanz_1_2G29960 and ATTanz_1_3G30260 and ATTanz_1_3G46540 and ATTanz_1_4G14150 and AtCg00070 and AtCg00080 and AtCg00220 and AtCg00270 and AtCg00300 and AtCg00550 and AtCg00560 and AtCg00570 and AtCg00580 and AtCg00690 and AtCg00700

3815. photosystem II, EC 1.10.3.9
   2 H2O, water [chloroplast] + 4 H+, proton [chloroplast] + 4 Photon [chloroplast] + 2 Plastoquinone-9 [chloroplast] + 0.00847227 prot_G00024 [chloroplast] + 0.00585607 prot_G00137 [chloroplast] + 0.00852701 prot_G00232 [chloroplast] + 0.0043989 prot_G00284 [chloroplast] + 0.00411388 prot_G00503 [chloroplast] + 0.00354605 prot_G00579 [chloroplast] + 0.0105973 prot_G00800 [chloroplast] + 0.00334461 prot_G00816 [chloroplast] + 0.00747528 prot_G01199 [chloroplast] + 0.0106965 prot_G01588 [chloroplast] + 0.0266649 prot_G01619 [chloroplast] + 0.0170967 prot_G01639 [chloroplast] + 0.0033811 prot_G01740 [chloroplast] + 0.0144323 prot_P56761 [chloroplast] + 0.00342562 prot_P56779 [chloroplast] + 0.00150243 prot_P56781 [chloroplast] + 0.0025454 prot_P56782 [chloroplast] + 0.00239724 prot_P56790 [chloroplast] + 0.00163125 prot_P60129 [chloroplast] + 0.00139477 prot_P61839 [chloroplast] + 0.00161446 prot_P62095 [chloroplast] + 0.00152104 prot_P62100 [chloroplast] + 0.00138054 prot_P62109 [chloroplast] + 0.00172321 prot_P62113 [chloroplast] => O2, oxygen [chloroplast] + 4 H+, proton [thylakoidLumen] + 2 Plastoquinol-9 [chloroplast]
   Genes: ATTanz_1_CG10360 and ATTanz_1_CG10500 and ATTanz_1_CG10930 and ATTanz_1_CG11160 and ATTanz_1_1G15490 and ATTanz_1_1G42390 and ATTanz_1_1G59910 and ATTanz_1_1G70640 and ATTanz_1_2G14190 and ATTanz_1_2G29960 and ATTanz_1_3G30260 and ATTanz_1_3G46540 and ATTanz_1_4G14150 and AtCg00070 and AtCg00080 and AtCg00220 and AtCg00270 and AtCg00300 and AtCg00550 and AtCg00560 and AtCg00570 and AtCg00580 and AtCg00690 and AtCg00700

3816. photosystem II, EC 1.10.3.9
   2 H2O, water [chloroplast] + 4 H+, proton [chloroplast] + 4 Photon [chloroplast] + 2 Plastoquinone-9 [chloroplast] + 0.00847227 prot_G00024 [chloroplast] + 0.00585607 prot_G00137 [chloroplast] + 0.00852701 prot_G00232 [chloroplast] + 0.0043989 prot_G00284 [chloroplast] + 0.00411388 prot_G00503 [chloroplast] + 0.00354605 prot_G00579 [chloroplast] + 0.0105973 prot_G00800 [chloroplast] + 0.00334461 prot_G00816 [chloroplast] + 0.00747528 prot_G01199 [chloroplast] + 0.0162694 prot_G01576 [chloroplast] + 0.0106965 prot_G01588 [chloroplast] + 0.0266649 prot_G01619 [chloroplast] + 0.0033811 prot_G01765 [chloroplast] + 0.0144323 prot_P56761 [chloroplast] + 0.00342562 prot_P56779 [chloroplast] + 0.00150243 prot_P56781 [chloroplast] + 0.0025454 prot_P56782 [chloroplast] + 0.00239724 prot_P56790 [chloroplast] + 0.00163125 prot_P60129 [chloroplast] + 0.00139477 prot_P61839 [chloroplast] + 0.00161446 prot_P62095 [chloroplast] + 0.00152104 prot_P62100 [chloroplast] + 0.00138054 prot_P62109 [chloroplast] + 0.00172321 prot_P62113 [chloroplast] => O2, oxygen [chloroplast] + 4 H+, proton [thylakoidLumen] + 2 Plastoquinol-9 [chloroplast]
   Genes: ATTanz_1_CG10360 and ATTanz_1_CG10500 and ATTanz_1_CG10730 and ATTanz_1_CG11360 and ATTanz_1_1G15490 and ATTanz_1_1G42390 and ATTanz_1_1G59910 and ATTanz_1_1G70640 and ATTanz_1_2G14190 and ATTanz_1_2G29960 and ATTanz_1_3G30260 and ATTanz_1_3G46540 and ATTanz_1_4G14150 and AtCg00070 and AtCg00080 and AtCg00220 and AtCg00270 and AtCg00300 and AtCg00550 and AtCg00560 and AtCg00570 and AtCg00580 and AtCg00690 and AtCg00700

3817. photosystem II, EC 1.10.3.9
   2 H2O, water [chloroplast] + 4 H+, proton [chloroplast] + 4 Photon [chloroplast] + 2 Plastoquinone-9 [chloroplast] + 0.00847227 prot_G00024 [chloroplast] + 0.00585607 prot_G00137 [chloroplast] + 0.00852701 prot_G00232 [chloroplast] + 0.0043989 prot_G00284 [chloroplast] + 0.00411388 prot_G00503 [chloroplast] + 0.00354605 prot_G00579 [chloroplast] + 0.0105973 prot_G00800 [chloroplast] + 0.00334461 prot_G00816 [chloroplast] + 0.00747528 prot_G01199 [chloroplast] + 0.0118793 prot_G01575 [chloroplast] + 0.0162694 prot_G01576 [chloroplast] + 0.0033811 prot_G01684 [chloroplast] + 0.0266649 prot_G01698 [chloroplast] + 0.0144323 prot_P56761 [chloroplast] + 0.00342562 prot_P56779 [chloroplast] + 0.00150243 prot_P56781 [chloroplast] + 0.0025454 prot_P56782 [chloroplast] + 0.00239724 prot_P56790 [chloroplast] + 0.00163125 prot_P60129 [chloroplast] + 0.00139477 prot_P61839 [chloroplast] + 0.00161446 prot_P62095 [chloroplast] + 0.00152104 prot_P62100 [chloroplast] + 0.00138054 prot_P62109 [chloroplast] + 0.00172321 prot_P62113 [chloroplast] => O2, oxygen [chloroplast] + 4 H+, proton [thylakoidLumen] + 2 Plastoquinol-9 [chloroplast]
   Genes: ATTanz_1_CG10110 and ATTanz_1_CG10540 and ATTanz_1_CG10730 and ATTanz_1_CG11570 and ATTanz_1_1G15490 and ATTanz_1_1G42390 and ATTanz_1_1G59910 and ATTanz_1_1G70640 and ATTanz_1_2G14190 and ATTanz_1_2G29960 and ATTanz_1_3G30260 and ATTanz_1_3G46540 and ATTanz_1_4G14150 and AtCg00070 and AtCg00080 and AtCg00220 and AtCg00270 and AtCg00300 and AtCg00550 and AtCg00560 and AtCg00570 and AtCg00580 and AtCg00690 and AtCg00700

3818. photosystem II, EC 1.10.3.9
   2 H2O, water [chloroplast] + 4 H+, proton [chloroplast] + 4 Photon [chloroplast] + 2 Plastoquinone-9 [chloroplast] + 0.00847227 prot_G00024 [chloroplast] + 0.00585607 prot_G00137 [chloroplast] + 0.00852701 prot_G00232 [chloroplast] + 0.0043989 prot_G00284 [chloroplast] + 0.00411388 prot_G00503 [chloroplast] + 0.00354605 prot_G00579 [chloroplast] + 0.0105973 prot_G00800 [chloroplast] + 0.00334461 prot_G00816 [chloroplast] + 0.00747528 prot_G01199 [chloroplast] + 0.0118793 prot_G01575 [chloroplast] + 0.0170967 prot_G01673 [chloroplast] + 0.0033811 prot_G01740 [chloroplast] + 0.014829 prot_G01779 [chloroplast] + 0.0144323 prot_P56761 [chloroplast] + 0.00342562 prot_P56779 [chloroplast] + 0.00150243 prot_P56781 [chloroplast] + 0.0025454 prot_P56782 [chloroplast] + 0.00239724 prot_P56790 [chloroplast] + 0.00163125 prot_P60129 [chloroplast] + 0.00139477 prot_P61839 [chloroplast] + 0.00161446 prot_P62095 [chloroplast] + 0.00152104 prot_P62100 [chloroplast] + 0.00138054 prot_P62109 [chloroplast] + 0.00172321 prot_P62113 [chloroplast] => O2, oxygen [chloroplast] + 4 H+, proton [thylakoidLumen] + 2 Plastoquinol-9 [chloroplast]
   Genes: ATTanz_1_CG10110 and ATTanz_1_CG10430 and ATTanz_1_CG11160 and ATTanz_1_CG11250 and ATTanz_1_1G15490 and ATTanz_1_1G42390 and ATTanz_1_1G59910 and ATTanz_1_1G70640 and ATTanz_1_2G14190 and ATTanz_1_2G29960 and ATTanz_1_3G30260 and ATTanz_1_3G46540 and ATTanz_1_4G14150 and AtCg00070 and AtCg00080 and AtCg00220 and AtCg00270 and AtCg00300 and AtCg00550 and AtCg00560 and AtCg00570 and AtCg00580 and AtCg00690 and AtCg00700

3819. photosystem II, EC 1.10.3.9
   2 H2O, water [chloroplast] + 4 H+, proton [chloroplast] + 4 Photon [chloroplast] + 2 Plastoquinone-9 [chloroplast] + 0.00847227 prot_G00024 [chloroplast] + 0.00585607 prot_G00137 [chloroplast] + 0.00852701 prot_G00232 [chloroplast] + 0.0043989 prot_G00284 [chloroplast] + 0.00411388 prot_G00503 [chloroplast] + 0.00354605 prot_G00579 [chloroplast] + 0.0105973 prot_G00800 [chloroplast] + 0.00334461 prot_G00816 [chloroplast] + 0.00747528 prot_G01199 [chloroplast] + 0.0118793 prot_G01575 [chloroplast] + 0.0033811 prot_G01664 [chloroplast] + 0.0170967 prot_G01717 [chloroplast] + 0.014829 prot_G01779 [chloroplast] + 0.0144323 prot_P56761 [chloroplast] + 0.00342562 prot_P56779 [chloroplast] + 0.00150243 prot_P56781 [chloroplast] + 0.0025454 prot_P56782 [chloroplast] + 0.00239724 prot_P56790 [chloroplast] + 0.00163125 prot_P60129 [chloroplast] + 0.00139477 prot_P61839 [chloroplast] + 0.00161446 prot_P62095 [chloroplast] + 0.00152104 prot_P62100 [chloroplast] + 0.00138054 prot_P62109 [chloroplast] + 0.00172321 prot_P62113 [chloroplast] => O2, oxygen [chloroplast] + 4 H+, proton [thylakoidLumen] + 2 Plastoquinol-9 [chloroplast]
   Genes: ATTanz_1_CG10110 and ATTanz_1_CG10430 and ATTanz_1_CG11150 and ATTanz_1_CG11260 and ATTanz_1_1G15490 and ATTanz_1_1G42390 and ATTanz_1_1G59910 and ATTanz_1_1G70640 and ATTanz_1_2G14190 and ATTanz_1_2G29960 and ATTanz_1_3G30260 and ATTanz_1_3G46540 and ATTanz_1_4G14150 and AtCg00070 and AtCg00080 and AtCg00220 and AtCg00270 and AtCg00300 and AtCg00550 and AtCg00560 and AtCg00570 and AtCg00580 and AtCg00690 and AtCg00700

3820. photosystem II, EC 1.10.3.9
   2 H2O, water [chloroplast] + 4 H+, proton [chloroplast] + 4 Photon [chloroplast] + 2 Plastoquinone-9 [chloroplast] + 0.00847227 prot_G00024 [chloroplast] + 0.00585607 prot_G00137 [chloroplast] + 0.00852701 prot_G00232 [chloroplast] + 0.0043989 prot_G00284 [chloroplast] + 0.00411388 prot_G00503 [chloroplast] + 0.00354605 prot_G00579 [chloroplast] + 0.0105973 prot_G00800 [chloroplast] + 0.00334461 prot_G00816 [chloroplast] + 0.00747528 prot_G01199 [chloroplast] + 0.0266649 prot_G01619 [chloroplast] + 0.0170967 prot_G01673 [chloroplast] + 0.0118793 prot_G01726 [chloroplast] + 0.0033811 prot_G01740 [chloroplast] + 0.0144323 prot_P56761 [chloroplast] + 0.00342562 prot_P56779 [chloroplast] + 0.00150243 prot_P56781 [chloroplast] + 0.0025454 prot_P56782 [chloroplast] + 0.00239724 prot_P56790 [chloroplast] + 0.00163125 prot_P60129 [chloroplast] + 0.00139477 prot_P61839 [chloroplast] + 0.00161446 prot_P62095 [chloroplast] + 0.00152104 prot_P62100 [chloroplast] + 0.00138054 prot_P62109 [chloroplast] + 0.00172321 prot_P62113 [chloroplast] => O2, oxygen [chloroplast] + 4 H+, proton [thylakoidLumen] + 2 Plastoquinol-9 [chloroplast]
   Genes: ATTanz_1_CG10040 and ATTanz_1_CG10500 and ATTanz_1_CG11160 and ATTanz_1_CG11250 and ATTanz_1_1G15490 and ATTanz_1_1G42390 and ATTanz_1_1G59910 and ATTanz_1_1G70640 and ATTanz_1_2G14190 and ATTanz_1_2G29960 and ATTanz_1_3G30260 and ATTanz_1_3G46540 and ATTanz_1_4G14150 and AtCg00070 and AtCg00080 and AtCg00220 and AtCg00270 and AtCg00300 and AtCg00550 and AtCg00560 and AtCg00570 and AtCg00580 and AtCg00690 and AtCg00700

3821. photosystem II, EC 1.10.3.9
   2 H2O, water [chloroplast] + 4 H+, proton [chloroplast] + 4 Photon [chloroplast] + 2 Plastoquinone-9 [chloroplast] + 0.00847227 prot_G00024 [chloroplast] + 0.00585607 prot_G00137 [chloroplast] + 0.00852701 prot_G00232 [chloroplast] + 0.0043989 prot_G00284 [chloroplast] + 0.00411388 prot_G00503 [chloroplast] + 0.00354605 prot_G00579 [chloroplast] + 0.0105973 prot_G00800 [chloroplast] + 0.00334461 prot_G00816 [chloroplast] + 0.00747528 prot_G01199 [chloroplast] + 0.0266649 prot_G01619 [chloroplast] + 0.0033811 prot_G01664 [chloroplast] + 0.0170967 prot_G01717 [chloroplast] + 0.0118793 prot_G01726 [chloroplast] + 0.0144323 prot_P56761 [chloroplast] + 0.00342562 prot_P56779 [chloroplast] + 0.00150243 prot_P56781 [chloroplast] + 0.0025454 prot_P56782 [chloroplast] + 0.00239724 prot_P56790 [chloroplast] + 0.00163125 prot_P60129 [chloroplast] + 0.00139477 prot_P61839 [chloroplast] + 0.00161446 prot_P62095 [chloroplast] + 0.00152104 prot_P62100 [chloroplast] + 0.00138054 prot_P62109 [chloroplast] + 0.00172321 prot_P62113 [chloroplast] => O2, oxygen [chloroplast] + 4 H+, proton [thylakoidLumen] + 2 Plastoquinol-9 [chloroplast]
   Genes: ATTanz_1_CG10040 and ATTanz_1_CG10500 and ATTanz_1_CG11150 and ATTanz_1_CG11260 and ATTanz_1_1G15490 and ATTanz_1_1G42390 and ATTanz_1_1G59910 and ATTanz_1_1G70640 and ATTanz_1_2G14190 and ATTanz_1_2G29960 and ATTanz_1_3G30260 and ATTanz_1_3G46540 and ATTanz_1_4G14150 and AtCg00070 and AtCg00080 and AtCg00220 and AtCg00270 and AtCg00300 and AtCg00550 and AtCg00560 and AtCg00570 and AtCg00580 and AtCg00690 and AtCg00700

3822. photosystem II, EC 1.10.3.9
   2 H2O, water [chloroplast] + 4 H+, proton [chloroplast] + 4 Photon [chloroplast] + 2 Plastoquinone-9 [chloroplast] + 0.00847227 prot_G00024 [chloroplast] + 0.00585607 prot_G00137 [chloroplast] + 0.00852701 prot_G00232 [chloroplast] + 0.0043989 prot_G00284 [chloroplast] + 0.00411388 prot_G00503 [chloroplast] + 0.00354605 prot_G00579 [chloroplast] + 0.0105973 prot_G00800 [chloroplast] + 0.00334461 prot_G00816 [chloroplast] + 0.00747528 prot_G01199 [chloroplast] + 0.0162694 prot_G01576 [chloroplast] + 0.0106965 prot_G01588 [chloroplast] + 0.0033811 prot_G01664 [chloroplast] + 0.0266649 prot_G01696 [chloroplast] + 0.0144323 prot_P56761 [chloroplast] + 0.00342562 prot_P56779 [chloroplast] + 0.00150243 prot_P56781 [chloroplast] + 0.0025454 prot_P56782 [chloroplast] + 0.00239724 prot_P56790 [chloroplast] + 0.00163125 prot_P60129 [chloroplast] + 0.00139477 prot_P61839 [chloroplast] + 0.00161446 prot_P62095 [chloroplast] + 0.00152104 prot_P62100 [chloroplast] + 0.00138054 prot_P62109 [chloroplast] + 0.00172321 prot_P62113 [chloroplast] => O2, oxygen [chloroplast] + 4 H+, proton [thylakoidLumen] + 2 Plastoquinol-9 [chloroplast]
   Genes: ATTanz_1_CG10360 and ATTanz_1_CG10590 and ATTanz_1_CG10730 and ATTanz_1_CG11260 and ATTanz_1_1G15490 and ATTanz_1_1G42390 and ATTanz_1_1G59910 and ATTanz_1_1G70640 and ATTanz_1_2G14190 and ATTanz_1_2G29960 and ATTanz_1_3G30260 and ATTanz_1_3G46540 and ATTanz_1_4G14150 and AtCg00070 and AtCg00080 and AtCg00220 and AtCg00270 and AtCg00300 and AtCg00550 and AtCg00560 and AtCg00570 and AtCg00580 and AtCg00690 and AtCg00700

3823. photosystem II, EC 1.10.3.9
   2 H2O, water [chloroplast] + 4 H+, proton [chloroplast] + 4 Photon [chloroplast] + 2 Plastoquinone-9 [chloroplast] + 0.00847227 prot_G00024 [chloroplast] + 0.00585607 prot_G00137 [chloroplast] + 0.00852701 prot_G00232 [chloroplast] + 0.0043989 prot_G00284 [chloroplast] + 0.00411388 prot_G00503 [chloroplast] + 0.00354605 prot_G00579 [chloroplast] + 0.00334461 prot_G00816 [chloroplast] + 0.00721216 prot_G01079 [chloroplast] + 0.0106338 prot_G01365 [chloroplast] + 0.0106965 prot_G01588 [chloroplast] + 0.0170967 prot_G01639 [chloroplast] + 0.0266649 prot_G01696 [chloroplast] + 0.0033811 prot_G01722 [chloroplast] + 0.0144323 prot_P56761 [chloroplast] + 0.00342562 prot_P56779 [chloroplast] + 0.00150243 prot_P56781 [chloroplast] + 0.0025454 prot_P56782 [chloroplast] + 0.00239724 prot_P56790 [chloroplast] + 0.00163125 prot_P60129 [chloroplast] + 0.00139477 prot_P61839 [chloroplast] + 0.00161446 prot_P62095 [chloroplast] + 0.00152104 prot_P62100 [chloroplast] + 0.00138054 prot_P62109 [chloroplast] + 0.00172321 prot_P62113 [chloroplast] => O2, oxygen [chloroplast] + 4 H+, proton [thylakoidLumen] + 2 Plastoquinol-9 [chloroplast]
   Genes: ATTanz_1_CG10360 and ATTanz_1_CG10590 and ATTanz_1_CG10930 and ATTanz_1_CG11460 and ATTanz_1_1G15490 and ATTanz_1_1G42390 and ATTanz_1_1G59910 and ATTanz_1_1G70640 and ATTanz_1_2G14190 and ATTanz_1_2G29960 and ATTanz_1_3G30260 and ATTanz_1_4G28350 and ATTanz_1_5G66040 and AtCg00070 and AtCg00080 and AtCg00220 and AtCg00270 and AtCg00300 and AtCg00550 and AtCg00560 and AtCg00570 and AtCg00580 and AtCg00690 and AtCg00700

3824. photosystem II, EC 1.10.3.9
   2 H2O, water [chloroplast] + 4 H+, proton [chloroplast] + 4 Photon [chloroplast] + 2 Plastoquinone-9 [chloroplast] + 0.00847227 prot_G00024 [chloroplast] + 0.00585607 prot_G00137 [chloroplast] + 0.00852701 prot_G00232 [chloroplast] + 0.0043989 prot_G00284 [chloroplast] + 0.00411388 prot_G00503 [chloroplast] + 0.00354605 prot_G00579 [chloroplast] + 0.0105973 prot_G00800 [chloroplast] + 0.00334461 prot_G00816 [chloroplast] + 0.00747528 prot_G01199 [chloroplast] + 0.0118793 prot_G01575 [chloroplast] + 0.0033811 prot_G01636 [chloroplast] + 0.0170967 prot_G01673 [chloroplast] + 0.0266649 prot_G01698 [chloroplast] + 0.0144323 prot_P56761 [chloroplast] + 0.00342562 prot_P56779 [chloroplast] + 0.00150243 prot_P56781 [chloroplast] + 0.0025454 prot_P56782 [chloroplast] + 0.00239724 prot_P56790 [chloroplast] + 0.00163125 prot_P60129 [chloroplast] + 0.00139477 prot_P61839 [chloroplast] + 0.00161446 prot_P62095 [chloroplast] + 0.00152104 prot_P62100 [chloroplast] + 0.00138054 prot_P62109 [chloroplast] + 0.00172321 prot_P62113 [chloroplast] => O2, oxygen [chloroplast] + 4 H+, proton [thylakoidLumen] + 2 Plastoquinol-9 [chloroplast]
   Genes: ATTanz_1_CG10110 and ATTanz_1_CG10540 and ATTanz_1_CG11040 and ATTanz_1_CG11250 and ATTanz_1_1G15490 and ATTanz_1_1G42390 and ATTanz_1_1G59910 and ATTanz_1_1G70640 and ATTanz_1_2G14190 and ATTanz_1_2G29960 and ATTanz_1_3G30260 and ATTanz_1_3G46540 and ATTanz_1_4G14150 and AtCg00070 and AtCg00080 and AtCg00220 and AtCg00270 and AtCg00300 and AtCg00550 and AtCg00560 and AtCg00570 and AtCg00580 and AtCg00690 and AtCg00700

3825. photosystem II, EC 1.10.3.9
   2 H2O, water [chloroplast] + 4 H+, proton [chloroplast] + 4 Photon [chloroplast] + 2 Plastoquinone-9 [chloroplast] + 0.00847227 prot_G00024 [chloroplast] + 0.00585607 prot_G00137 [chloroplast] + 0.00852701 prot_G00232 [chloroplast] + 0.0043989 prot_G00284 [chloroplast] + 0.00411388 prot_G00503 [chloroplast] + 0.00354605 prot_G00579 [chloroplast] + 0.0105973 prot_G00800 [chloroplast] + 0.00334461 prot_G00816 [chloroplast] + 0.00747528 prot_G01199 [chloroplast] + 0.0118793 prot_G01575 [chloroplast] + 0.0170967 prot_G01601 [chloroplast] + 0.0033811 prot_G01664 [chloroplast] + 0.0266649 prot_G01698 [chloroplast] + 0.0144323 prot_P56761 [chloroplast] + 0.00342562 prot_P56779 [chloroplast] + 0.00150243 prot_P56781 [chloroplast] + 0.0025454 prot_P56782 [chloroplast] + 0.00239724 prot_P56790 [chloroplast] + 0.00163125 prot_P60129 [chloroplast] + 0.00139477 prot_P61839 [chloroplast] + 0.00161446 prot_P62095 [chloroplast] + 0.00152104 prot_P62100 [chloroplast] + 0.00138054 prot_P62109 [chloroplast] + 0.00172321 prot_P62113 [chloroplast] => O2, oxygen [chloroplast] + 4 H+, proton [thylakoidLumen] + 2 Plastoquinol-9 [chloroplast]
   Genes: ATTanz_1_CG10110 and ATTanz_1_CG10540 and ATTanz_1_CG11030 and ATTanz_1_CG11260 and ATTanz_1_1G15490 and ATTanz_1_1G42390 and ATTanz_1_1G59910 and ATTanz_1_1G70640 and ATTanz_1_2G14190 and ATTanz_1_2G29960 and ATTanz_1_3G30260 and ATTanz_1_3G46540 and ATTanz_1_4G14150 and AtCg00070 and AtCg00080 and AtCg00220 and AtCg00270 and AtCg00300 and AtCg00550 and AtCg00560 and AtCg00570 and AtCg00580 and AtCg00690 and AtCg00700

3826. photosystem II, EC 1.10.3.9
   2 H2O, water [chloroplast] + 4 H+, proton [chloroplast] + 4 Photon [chloroplast] + 2 Plastoquinone-9 [chloroplast] + 0.00847227 prot_G00024 [chloroplast] + 0.00585607 prot_G00137 [chloroplast] + 0.00852701 prot_G00232 [chloroplast] + 0.0043989 prot_G00284 [chloroplast] + 0.00411388 prot_G00503 [chloroplast] + 0.00354605 prot_G00579 [chloroplast] + 0.0105973 prot_G00800 [chloroplast] + 0.00334461 prot_G00816 [chloroplast] + 0.00747528 prot_G01199 [chloroplast] + 0.0033811 prot_G01568 [chloroplast] + 0.0118793 prot_G01575 [chloroplast] + 0.0266649 prot_G01698 [chloroplast] + 0.0167511 prot_G01767 [chloroplast] + 0.0144323 prot_P56761 [chloroplast] + 0.00342562 prot_P56779 [chloroplast] + 0.00150243 prot_P56781 [chloroplast] + 0.0025454 prot_P56782 [chloroplast] + 0.00239724 prot_P56790 [chloroplast] + 0.00163125 prot_P60129 [chloroplast] + 0.00139477 prot_P61839 [chloroplast] + 0.00161446 prot_P62095 [chloroplast] + 0.00152104 prot_P62100 [chloroplast] + 0.00138054 prot_P62109 [chloroplast] + 0.00172321 prot_P62113 [chloroplast] => O2, oxygen [chloroplast] + 4 H+, proton [thylakoidLumen] + 2 Plastoquinol-9 [chloroplast]
   Genes: ATTanz_1_CG10110 and ATTanz_1_CG10540 and ATTanz_1_CG10940 and ATTanz_1_CG11350 and ATTanz_1_1G15490 and ATTanz_1_1G42390 and ATTanz_1_1G59910 and ATTanz_1_1G70640 and ATTanz_1_2G14190 and ATTanz_1_2G29960 and ATTanz_1_3G30260 and ATTanz_1_3G46540 and ATTanz_1_4G14150 and AtCg00070 and AtCg00080 and AtCg00220 and AtCg00270 and AtCg00300 and AtCg00550 and AtCg00560 and AtCg00570 and AtCg00580 and AtCg00690 and AtCg00700

3827. photosystem II, EC 1.10.3.9
   2 H2O, water [chloroplast] + 4 H+, proton [chloroplast] + 4 Photon [chloroplast] + 2 Plastoquinone-9 [chloroplast] + 0.00847227 prot_G00024 [chloroplast] + 0.00585607 prot_G00137 [chloroplast] + 0.00852701 prot_G00232 [chloroplast] + 0.0043989 prot_G00284 [chloroplast] + 0.00411388 prot_G00503 [chloroplast] + 0.00354605 prot_G00579 [chloroplast] + 0.0105973 prot_G00800 [chloroplast] + 0.00334461 prot_G00816 [chloroplast] + 0.00747528 prot_G01199 [chloroplast] + 0.0118793 prot_G01575 [chloroplast] + 0.0170967 prot_G01639 [chloroplast] + 0.0266649 prot_G01698 [chloroplast] + 0.0033811 prot_G01765 [chloroplast] + 0.0144323 prot_P56761 [chloroplast] + 0.00342562 prot_P56779 [chloroplast] + 0.00150243 prot_P56781 [chloroplast] + 0.0025454 prot_P56782 [chloroplast] + 0.00239724 prot_P56790 [chloroplast] + 0.00163125 prot_P60129 [chloroplast] + 0.00139477 prot_P61839 [chloroplast] + 0.00161446 prot_P62095 [chloroplast] + 0.00152104 prot_P62100 [chloroplast] + 0.00138054 prot_P62109 [chloroplast] + 0.00172321 prot_P62113 [chloroplast] => O2, oxygen [chloroplast] + 4 H+, proton [thylakoidLumen] + 2 Plastoquinol-9 [chloroplast]
   Genes: ATTanz_1_CG10110 and ATTanz_1_CG10540 and ATTanz_1_CG10930 and ATTanz_1_CG11360 and ATTanz_1_1G15490 and ATTanz_1_1G42390 and ATTanz_1_1G59910 and ATTanz_1_1G70640 and ATTanz_1_2G14190 and ATTanz_1_2G29960 and ATTanz_1_3G30260 and ATTanz_1_3G46540 and ATTanz_1_4G14150 and AtCg00070 and AtCg00080 and AtCg00220 and AtCg00270 and AtCg00300 and AtCg00550 and AtCg00560 and AtCg00570 and AtCg00580 and AtCg00690 and AtCg00700

3828. photosystem II, EC 1.10.3.9
   2 H2O, water [chloroplast] + 4 H+, proton [chloroplast] + 4 Photon [chloroplast] + 2 Plastoquinone-9 [chloroplast] + 0.00847227 prot_G00024 [chloroplast] + 0.00585607 prot_G00137 [chloroplast] + 0.00852701 prot_G00232 [chloroplast] + 0.0043989 prot_G00284 [chloroplast] + 0.00411388 prot_G00503 [chloroplast] + 0.00354605 prot_G00579 [chloroplast] + 0.0105973 prot_G00800 [chloroplast] + 0.00334461 prot_G00816 [chloroplast] + 0.00747528 prot_G01199 [chloroplast] + 0.0266649 prot_G01696 [chloroplast] + 0.0170967 prot_G01717 [chloroplast] + 0.0118793 prot_G01726 [chloroplast] + 0.0033811 prot_G01740 [chloroplast] + 0.0144323 prot_P56761 [chloroplast] + 0.00342562 prot_P56779 [chloroplast] + 0.00150243 prot_P56781 [chloroplast] + 0.0025454 prot_P56782 [chloroplast] + 0.00239724 prot_P56790 [chloroplast] + 0.00163125 prot_P60129 [chloroplast] + 0.00139477 prot_P61839 [chloroplast] + 0.00161446 prot_P62095 [chloroplast] + 0.00152104 prot_P62100 [chloroplast] + 0.00138054 prot_P62109 [chloroplast] + 0.00172321 prot_P62113 [chloroplast] => O2, oxygen [chloroplast] + 4 H+, proton [thylakoidLumen] + 2 Plastoquinol-9 [chloroplast]
   Genes: ATTanz_1_CG10040 and ATTanz_1_CG10590 and ATTanz_1_CG11150 and ATTanz_1_CG11160 and ATTanz_1_1G15490 and ATTanz_1_1G42390 and ATTanz_1_1G59910 and ATTanz_1_1G70640 and ATTanz_1_2G14190 and ATTanz_1_2G29960 and ATTanz_1_3G30260 and ATTanz_1_3G46540 and ATTanz_1_4G14150 and AtCg00070 and AtCg00080 and AtCg00220 and AtCg00270 and AtCg00300 and AtCg00550 and AtCg00560 and AtCg00570 and AtCg00580 and AtCg00690 and AtCg00700

3829. photosystem II, EC 1.10.3.9
   2 H2O, water [chloroplast] + 4 H+, proton [chloroplast] + 4 Photon [chloroplast] + 2 Plastoquinone-9 [chloroplast] + 0.00847227 prot_G00024 [chloroplast] + 0.00585607 prot_G00137 [chloroplast] + 0.00852701 prot_G00232 [chloroplast] + 0.0043989 prot_G00284 [chloroplast] + 0.00411388 prot_G00503 [chloroplast] + 0.00354605 prot_G00579 [chloroplast] + 0.0105973 prot_G00800 [chloroplast] + 0.00334461 prot_G00816 [chloroplast] + 0.00747528 prot_G01199 [chloroplast] + 0.0106965 prot_G01588 [chloroplast] + 0.0170967 prot_G01601 [chloroplast] + 0.0266649 prot_G01619 [chloroplast] + 0.0033811 prot_G01636 [chloroplast] + 0.0144323 prot_P56761 [chloroplast] + 0.00342562 prot_P56779 [chloroplast] + 0.00150243 prot_P56781 [chloroplast] + 0.0025454 prot_P56782 [chloroplast] + 0.00239724 prot_P56790 [chloroplast] + 0.00163125 prot_P60129 [chloroplast] + 0.00139477 prot_P61839 [chloroplast] + 0.00161446 prot_P62095 [chloroplast] + 0.00152104 prot_P62100 [chloroplast] + 0.00138054 prot_P62109 [chloroplast] + 0.00172321 prot_P62113 [chloroplast] => O2, oxygen [chloroplast] + 4 H+, proton [thylakoidLumen] + 2 Plastoquinol-9 [chloroplast]
   Genes: ATTanz_1_CG10360 and ATTanz_1_CG10500 and ATTanz_1_CG11030 and ATTanz_1_CG11040 and ATTanz_1_1G15490 and ATTanz_1_1G42390 and ATTanz_1_1G59910 and ATTanz_1_1G70640 and ATTanz_1_2G14190 and ATTanz_1_2G29960 and ATTanz_1_3G30260 and ATTanz_1_3G46540 and ATTanz_1_4G14150 and AtCg00070 and AtCg00080 and AtCg00220 and AtCg00270 and AtCg00300 and AtCg00550 and AtCg00560 and AtCg00570 and AtCg00580 and AtCg00690 and AtCg00700